Pathway: Polyketide sugar unit biosynthesis - Streptococcus pyogenes A20 (serotype M1)
KEGG pathway spya00523
Organism: Streptococcus pyogenes A20 (serotype M1) (Prokaryotes > Bacteria > Bacilli > Streptococcus)
Derived from the reference map by orthology, which does not show that the pathway is active here.
Class: Metabolism > Metabolism of terpenoids and polyketides

## dTDP-L-Rha biosynthesis, Glc-1P => dTDP-L-Rha (module M00793, complete in this genome)
(1) D-Glucose 1-phosphate => dTDP-glucose. dTTP + D-Glucose 1-phosphate <=> Diphosphate + dTDP-glucose (R02328, EC 2.7.7.24). Catalysed by glucose-1-phosphate thymidylyltransferase: rfbA (A20_0778).
(2) dTDP-glucose => dTDP-4-oxo-6-deoxy-D-glucose. dTDP-glucose <=> dTDP-4-oxo-6-deoxy-D-glucose + H2O (R06513, EC 4.2.1.46). Catalysed by dTDP-glucose 4,6-dehydratase: rfbB (A20_0780).
(3) dTDP-4-oxo-6-deoxy-D-glucose <=> dTDP-4-dehydro-beta-L-rhamnose (R06514, EC 5.1.3.13). Catalysed by dTDP-4-dehydrorhamnose 3,5-epimerase: rfbC (A20_0779).
(4) dTDP-4-dehydro-beta-L-rhamnose => dTDP-L-rhamnose. dTDP-L-rhamnose + NADP+ <=> dTDP-4-dehydro-beta-L-rhamnose + NADPH + H+ (R02777, EC 1.1.1.133). Catalysed by dTDP-4-dehydrorhamnose reductase: rfbD (A20_0646).

## Modules complete in this genome
- dTDP-L-Rha biosynthesis, Glc-1P => dTDP-L-Rha (M00793)
